One subsystem of Generated from BioCyc Pathway/Genome Database (bernardnguyen/RetSynth), a genome-scale metabolic model of an organism or community that the file does not name: 3 reactions and 2 genes.

1. RXN0-5216-CPD0-1063/WATER//CPD-15711/GLYCERATE.37., EC 3.2.1.170
   2-O-(6-phospho-alpha-D-mannosyl)-D-glycerate + H2O => beta-D-mannopyranose 6-phosphate + D-glycerate  (CCO-CYTOSOL)
   Genes: (b0732) or (HS03629)

2. RXN0-5216-CPD0-1063/WATER//MANNOSE-6P/GLYCERATE.38., EC 3.2.1.170
   2-O-(6-phospho-alpha-D-mannosyl)-D-glycerate + H2O => alpha-D-mannopyranose 6-phosphate + D-glycerate  (CCO-CYTOSOL)
   Genes: (b0732) or (HS03629)

3. 2-O-alpha-mannosyl-6-phosphate-D-glycerate hydrolase, EC 3.2.1.170
   2-O-(6-phospho-alpha-D-mannosyl)-D-glycerate + H2O => D-mannopyranose 6-phosphate + D-glycerate  (CCO-CYTOSOL)
   Genes: (b0732) or (HS03629)

Genes: b0732, HS03629

Subsystem: 2-O-alpha-mannosyl-D-glycerate degradation